# Folate biosynthesis - Phaeobacter sp. LSS9
KEGG pathway phq00790
Organism: Phaeobacter sp. LSS9 (Prokaryotes > Bacteria > Alphaproteobacteria > Phaeobacter)
Projected from a reference pathway through KEGG orthologs, so not all of it need apply to this organism.
Class: Metabolism > Metabolism of cofactors and vitamins

[PreQ1 biosynthesis, GTP => 7-Aminomethyl-7-deazaguanine (module M00988, complete in this genome)]
(1) GTP => Formamidopyrimidine nucleoside triphosphate. GTP + H2O <=> Formamidopyrimidine nucleoside triphosphate (R00428, EC 3.5.4.16). Catalysed by GTP cyclohydrolase IB: D1820_06660.
(2) Formamidopyrimidine nucleoside triphosphate => 2,5-Diaminopyrimidine nucleoside triphosphate. Formamidopyrimidine nucleoside triphosphate + H2O <=> 2,5-Diaminopyrimidine nucleoside triphosphate + Formate (R05046, EC 3.5.4.16). Catalysed by GTP cyclohydrolase IB: D1820_06660.
(3) 2,5-Diaminopyrimidine nucleoside triphosphate <=> 2,5-Diamino-6-(5'-triphosphoryl-3',4'-trihydroxy-2'-oxopentyl)-amino-4-oxopyrimidine (R05048, EC 3.5.4.16). Catalysed by GTP cyclohydrolase IB: D1820_06660.
(4) 2,5-Diamino-6-(5'-triphosphoryl-3',4'-trihydroxy-2'-oxopentyl)-amino-4-oxopyrimidine => 7,8-Dihydroneopterin 3'-triphosphate. 7,8-Dihydroneopterin 3'-triphosphate + H2O <=> 2,5-Diamino-6-(5'-triphosphoryl-3',4'-trihydroxy-2'-oxopentyl)-amino-4-oxopyrimidine (R04639, EC 3.5.4.16). Catalysed by GTP cyclohydrolase IB: D1820_06660.
(5) 7,8-Dihydroneopterin 3'-triphosphate => 6-Carboxy-5,6,7,8-tetrahydropterin. 7,8-Dihydroneopterin 3'-triphosphate + H2O <=> 6-Carboxy-5,6,7,8-tetrahydropterin + Acetaldehyde + Triphosphate (R09959, EC 4.1.2.50). Catalysed by 6-pyruvoyltetrahydropterin/6-carboxytetrahydropterin synthase: queD (D1820_15915).
(6) 6-Carboxy-5,6,7,8-tetrahydropterin => 7-Carboxy-7-carbaguanine. 6-Carboxy-5,6,7,8-tetrahydropterin <=> 7-Carboxy-7-carbaguanine + Ammonia (R10002, EC 4.3.99.3). Catalysed by 7-carboxy-7-deazaguanine synthase: queE (D1820_15920).
(7) 7-Carboxy-7-carbaguanine => 7-Cyano-7-carbaguanine. 2 ATP + Ammonia + 7-Carboxy-7-carbaguanine <=> 2 AMP + 2 Diphosphate + 7-Cyano-7-carbaguanine (R09978, EC 6.3.4.20). Catalysed by 7-cyano-7-deazaguanine synthase: queC (D1820_15910).
(8) 7-Cyano-7-carbaguanine => 7-Aminomethyl-7-carbaguanine. 7-Aminomethyl-7-carbaguanine + 2 NADP+ <=> 7-Cyano-7-carbaguanine + 2 NADPH + 2 H+ (R07605, EC 1.7.1.13). Catalysed by 7-cyano-7-deazaguanine reductase: queF (D1820_15925).

[Molybdenum cofactor biosynthesis, GTP => molybdenum cofactor (module M00880, complete in this genome)]
(1) GTP => (8S)-3',8-Cyclo-7,8-dihydroguanosine 5'-triphosphate. GTP + S-Adenosyl-L-methionine + Reduced acceptor <=> (8S)-3',8-Cyclo-7,8-dihydroguanosine 5'-triphosphate + 5'-Deoxyadenosine + L-Methionine + Acceptor (R09394, EC 4.1.99.22). Catalysed by GTP 3',8-cyclase: moaA (D1820_00860).
(2) (8S)-3',8-Cyclo-7,8-dihydroguanosine 5'-triphosphate => Precursor Z. (8S)-3',8-Cyclo-7,8-dihydroguanosine 5'-triphosphate + H2O <=> Precursor Z + Diphosphate (R11372, EC 4.6.1.17). Catalysed by cyclic pyranopterin monophosphate synthase: moaC (D1820_04430).
(3) Precursor Z => Molybdopterin. Precursor Z + 2 Thiocarboxy-[sulfur-carrier protein] <=> Molybdopterin + 2 Sulfur-carrier protein (R09395, EC 2.8.1.12). Catalysed by molybdopterin synthase catalytic subunit: D1820_14305.
(4) Molybdopterin => Adenylated molybdopterin. ATP + Molybdopterin <=> Diphosphate + Adenylated molybdopterin (R09726, EC 2.7.7.75). Catalysed by molybdopterin adenylyltransferase: moaB (D1820_14385).
(5) Adenylated molybdopterin => Molybdoenzyme molybdenum cofactor. Adenylated molybdopterin + Molybdate <=> Molybdoenzyme molybdenum cofactor + AMP + H2O (R09735, EC 2.10.1.1). Catalysed by molybdopterin molybdotransferase: D1820_04435, D1820_14480.

[Tetrahydrofolate biosynthesis, GTP => THF (module M00126, partly present)]
(1) GTP => Formamidopyrimidine nucleoside triphosphate. Reaction R00428 (D1820_06660), as in step 1 of module M00988.
(2) Formamidopyrimidine nucleoside triphosphate => 2,5-Diaminopyrimidine nucleoside triphosphate. Reaction R05046 (D1820_06660), as in step 2 of module M00988.
(3) 2,5-Diaminopyrimidine nucleoside triphosphate => 2,5-Diamino-6-(5'-triphosphoryl-3',4'-trihydroxy-2'-oxopentyl)-amino-4-oxopyrimidine. Reaction R05048 (D1820_06660), as in step 3 of module M00988.
(4) 2,5-Diamino-6-(5'-triphosphoryl-3',4'-trihydroxy-2'-oxopentyl)-amino-4-oxopyrimidine => 7,8-Dihydroneopterin 3'-triphosphate. Reaction R04639 (D1820_06660), as in step 4 of module M00988.
(5) 7,8-Dihydroneopterin 3'-triphosphate => Dihydroneopterin phosphate. Reaction R04638. No gene is listed for this step.
(6) Dihydroneopterin phosphate => 7,8-Dihydroneopterin. Reaction R04621. No gene is listed for this step.
(7) 7,8-Dihydroneopterin => 6-(Hydroxymethyl)-7,8-dihydropterin. 7,8-Dihydroneopterin <=> Glycolaldehyde + 6-(Hydroxymethyl)-7,8-dihydropterin (R03504, EC 4.1.2.25). Catalysed by 7,8-dihydroneopterin aldolase/epimerase/oxygenase: D1820_16370.
(8) 6-(Hydroxymethyl)-7,8-dihydropterin => 6-Hydroxymethyl-7,8-dihydropterin diphosphate. ATP + 6-(Hydroxymethyl)-7,8-dihydropterin <=> AMP + 6-Hydroxymethyl-7,8-dihydropterin diphosphate (R03503, EC 2.7.6.3). Catalysed by 2-amino-4-hydroxy-6-hydroxymethyldihydropteridine diphosphokinase: folK (D1820_10600).
(9) From the product of step 7: 6-(Hydroxymethyl)-7,8-dihydropterin => Dihydropteroate. 6-(Hydroxymethyl)-7,8-dihydropterin + 4-Aminobenzoate <=> Dihydropteroate + H2O (R03066, EC 2.5.1.15). Catalysed by dihydropteroate synthase: folP (D1820_16375).
(10) From the product of step 8: 6-Hydroxymethyl-7,8-dihydropterin diphosphate => Dihydropteroate. 6-Hydroxymethyl-7,8-dihydropterin diphosphate + 4-Aminobenzoate <=> Diphosphate + Dihydropteroate (R03067, EC 2.5.1.15). Catalysed by dihydropteroate synthase: folP.
(11) Dihydropteroate => Dihydrofolate. ATP + Dihydropteroate + L-Glutamate <=> ADP + Orthophosphate + Dihydrofolate (R02237, EC 6.3.2.12, 6.3.2.17). Catalysed by dihydrofolate synthase / folylpolyglutamate synthase: D1820_13685.
(12) Dihydrofolate <=> Tetrahydrofolate. Tetrahydrofolate + NAD+ <=> Dihydrofolate + NADH + H+ (R00936, EC 1.5.1.3). Catalysed by dihydrofolate reductase: D1820_06045. Alternatively: Tetrahydrofolate + NADP+ <=> Dihydrofolate + NADPH + H+ (R00939, EC 1.5.1.3). Catalysed by dihydrofolate reductase: D1820_06045.

[Further reactions]
  GTP => 2,5-Diamino-6-(5-phospho-D-ribosylamino)pyrimidin-4(3H)-one. GTP + 4 H2O <=> Formate + 2,5-Diamino-6-(5-phospho-D-ribosylamino)pyrimidin-4(3H)-one + 2 Orthophosphate (R00425, EC 3.5.4.25). Catalysed by GTP cyclohydrolase II: ribA (D1820_11455); 3,4-dihydroxy 2-butanone 4-phosphate synthase / GTP cyclohydrolase II: ribB (D1820_00240).
  7,8-Dihydroneopterin 3'-triphosphate => 6-Pyruvoyltetrahydropterin. 7,8-Dihydroneopterin 3'-triphosphate <=> 6-Pyruvoyltetrahydropterin + Triphosphate (R04286, EC 4.2.3.12). Catalysed by 6-pyruvoyltetrahydropterin/6-carboxytetrahydropterin synthase: queD.
  7,8-Dihydroneopterin => 7,8-Dihydroxanthopterin. 7,8-Dihydroneopterin + Oxygen <=> 7,8-Dihydroxanthopterin + Formate + Glycolaldehyde (R11037, EC 1.13.11.81). Catalysed by 7,8-dihydroneopterin aldolase/epimerase/oxygenase: D1820_16370.
  7,8-Dihydroneopterin <=> 7,8-Dihydromonapterin (R11073, EC 5.1.99.8). Catalysed by 7,8-dihydroneopterin aldolase/epimerase/oxygenase: D1820_16370.
  Dihydrofolate <=> Folate. Dihydrofolate + NAD+ <=> Folate + NADH + H+ (R02235, EC 1.5.1.3). Catalysed by dihydrofolate reductase: D1820_06045.
  Folate => Tetrahydrofolate. Tetrahydrofolate + 2 NAD+ <=> Folate + 2 NADH + 2 H+ (R00937, EC 1.5.1.3). Catalysed by dihydrofolate reductase: D1820_06045.
  Tetrahydrofolate <=> THF-L-glutamate. ATP + Tetrahydrofolate + L-Glutamate <=> ADP + Orthophosphate + THF-L-glutamate (R00942, EC 6.3.2.17). Catalysed by dihydrofolate synthase / folylpolyglutamate synthase: D1820_13685.
  Folate => Tetrahydrofolate. Tetrahydrofolate + 2 NADP+ <=> Folate + 2 NADPH + 2 H+ (R00940, EC 1.5.1.3). Catalysed by dihydrofolate reductase: D1820_06045.
  Dihydrofolate <=> Folate. Dihydrofolate + NADP+ <=> Folate + NADPH + H+ (R02236, EC 1.5.1.3). Catalysed by dihydrofolate reductase: D1820_06045.
  4a-Hydroxytetrahydrobiopterin => Dihydrobiopterin. 4a-Hydroxytetrahydrobiopterin <=> Dihydrobiopterin + H2O (R04734, EC 4.2.1.96). Catalysed by 4a-hydroxytetrahydrobiopterin dehydratase: D1820_09345.
  7,8-Dihydrobiopterin => Tetrahydrobiopterin. Tetrahydrobiopterin + NADP+ <=> 7,8-Dihydrobiopterin + NADPH + H+ (R11765, EC 1.5.1.3). Catalysed by dihydrofolate reductase: D1820_06045.
  Molybdoenzyme molybdenum cofactor => Guanylyl molybdenum cofactor. Molybdoenzyme molybdenum cofactor + GTP <=> Guanylyl molybdenum cofactor + Diphosphate (R11581, EC 2.7.7.77). Catalysed by molybdenum cofactor guanylyltransferase: mobA (D1820_14465).
  Molybdoenzyme molybdenum cofactor => Cytidylyl molybdenum cofactor. Molybdoenzyme molybdenum cofactor + CTP <=> Cytidylyl molybdenum cofactor + Diphosphate (R11582, EC 2.7.7.76). Catalysed by molybdenum cofactor cytidylyltransferase: D1820_05900, D1820_03015.
  Chorismate => 4-Amino-4-deoxychorismate. Chorismate + L-Glutamine <=> 4-Amino-4-deoxychorismate + L-Glutamate (R01716, EC 2.6.1.85). Catalysed by para-aminobenzoate synthetase component I: D1820_07165.
  4-Amino-4-deoxychorismate => 4-Aminobenzoate. 4-Amino-4-deoxychorismate <=> 4-Aminobenzoate + Pyruvate (R05553, EC 4.1.3.38). Catalysed by 4-amino-4-deoxychorismate lyase: D1820_07160.
  THF-polyglutamate <=> THF-polyglutamate. ATP + THF-polyglutamate(n) + L-Glutamate <=> ADP + Orthophosphate + THF-polyglutamate(n+1) (R04241, EC 6.3.2.17). Catalysed by dihydrofolate synthase / folylpolyglutamate synthase: D1820_13685.

[Modules complete in this genome]
  Molybdenum cofactor biosynthesis, GTP => molybdenum cofactor (M00880)
  PreQ1 biosynthesis, GTP => 7-Aminomethyl-7-deazaguanine (M00988)
